One subsystem of KBase model GCF_000785495.1, a genome-scale metabolic model of Pimelobacter simplex: 7 reactions and 27 genes.
The model file names no subsystems; reactions are grouped by the subsystem or pathway that their identifiers have in BiGG, VMH, KEGG or MetaCyc, so a group may be only a fragment of its pathway.

- 2 H2O2 -> 2 H2O + O2 in the cytosol. hydrogen-peroxide:hydrogen-peroxide oxidoreductase (EC 1.11.1.21, 1.11.1.6), encoded by KR76_RS17310 and katG [KR76_RS17755].
- O2 + Glycolate -> H2O2 + Glyoxalate in the cytosol. Glycolate:oxygen 2-oxidoreductase (EC 1.1.3.15), encoded by KR76_RS01030 and KR76_RS25555.
- H2O + NAD + Glyoxalate <-> NADH + 2 H+ + Oxalate in the cytosol. aldehyde dehydrogenase (glyoxylate, NAD), encoded by KR76_RS24860 and KR76_RS16015 and KR76_RS22365 and KR76_RS06790 and KR76_RS20520 and KR76_RS07460 and KR76_RS25715 and KR76_RS06795 and KR76_RS17645 and KR76_RS09450 and KR76_RS04960 and KR76_RS24385 and exaC [KR76_RS24715] and KR76_RS21600 and KR76_RS20525 and KR76_RS01260.
- 4-Hydroxy-2-oxoglutarate <-> Pyruvate + Glyoxalate in the cytosol. 4-hydroxy-2-oxoglutarate glyoxylate-lyase (pyruvate-forming) (EC 4.1.3.16, 4.1.3.42), encoded by eda [KR76_RS25530].
- Malyl-CoA <-> Acetyl-CoA + Glyoxalate in the cytosol. (3S)-3-carboxy-3-hydroxypropanoyl-CoA glyoxylate-lyase (acetyl-CoA-forming) (EC 4.1.3.24), encoded by KR76_RS23920.
- 2 L-Glutamate + 2 Oxidizedferredoxin <-> 2-Oxoglutarate + L-Glutamine + 2 H+ + 2 Reducedferredoxin in the cytosol. L-Glutamate:ferredoxin oxidoreductase (transaminating) (EC 1.4.7.1), encoded by KR76_RS22910.
- NAD + Formate -> NADH + CO2 in the cytosol. Formate:NAD+ oxidoreductase (EC 1.17.1.9, 1.2.1.2), encoded by KR76_RS07135 or (fdh [KR76_RS07150] and KR76_RS07145) or KR76_RS07155.

Subsystem: Glyoxylate and dicarboxylate metabolism